One subsystem of AGORA2 Bacillus pumilus TUAT1, a genome-scale metabolic model of Bacillus pumilus TUAT1, version 2.01: 3 reactions and 7 genes.

1. prephenate dehydrogenase, EC 1.3.1.12
   NAD+ + Prephenate => 3-(4-hydroxyphenyl)pyruvate + CO2 + NADH  (cytosol)
   Genes: Bacillus_pumilus_TUAT1__.RAST.CDS.2064

2. Tyrosine Transaminase, EC 2.6.1.1, 2.6.1.5, 2.6.1.57, 2.6.1.9
   2-Oxoglutarate + L-tyrosine <=> 3-(4-hydroxyphenyl)pyruvate + L-glutamate  (cytosol)
   Genes: (Bacillus_pumilus_TUAT1__.RAST.CDS.11 or Bacillus_pumilus_TUAT1__.RAST.CDS.1022 or Bacillus_pumilus_TUAT1__.RAST.CDS.393 or Bacillus_pumilus_TUAT1__.RAST.CDS.1826 or Bacillus_pumilus_TUAT1__.RAST.CDS.2963) or (Bacillus_pumilus_TUAT1__.RAST.CDS.2065 and Bacillus_pumilus_TUAT1__.RAST.CDS.2065)

3. PrephenateNADP+ oxidoreductase(decarboxylating), EC 1.3.1.13
   NADP+ + Prephenate => 3-(4-hydroxyphenyl)pyruvate + CO2 + NADPH  (cytosol)
   Genes: Bacillus_pumilus_TUAT1__.RAST.CDS.2064

Subsystem: Tyrosine metabolism